Reactions with no subsystem in Streptococcus pneumoniae TIGR4
Subsystem of 170187.11 (emmamglass/PATHGENN), a genome-scale metabolic model of Streptococcus pneumoniae TIGR4. It holds 86 reactions and 93 genes.
The model names genes by KEGG entries, such as lji:ELX58_00760. These are probably homologs, not this organism's own genes.

- N-Acetylmuramoyl-Ala + H2O <-> N-Acetyl-D-muramoate + L-Alanine in the cytosol. N-Acetylmuramoyl-Ala amidohydrolase (EC 3.5.1.28), encoded by lji:ELX58_00760 or cdy:F3K33_24735 or bcy:Bcer98_3449 or cbut:ATN24_10650 or spn:SP_1937 or stn:STND_1949 or thl:TEH_08900 or aoe:Clos_2439 or aur:HMPREF9243_1865.
- 0.5 L-Alanine + 0.25 L-Arginine + 0.5 L-Asparagine + 0.5 L-Aspartate + 0.05 L-Cysteine + 0.25 L-Glutamine + 0.5 L-Glutamate + 0.5 Glycine + 0.05 L-Histidine + 0.5 L-Isoleucine + 0.5 L-Leucine + 0.5 L-Lysine + 0.25 L-Methionine + 0.5 L-Phenylalanine + 0.25 L-Proline + 0.5 L-Serine + 0.5 L-Threonine + 0.05 L-Tryptophan + 0.25 L-Tyrosine + 0.5 L-Valine + H2O + 20 ATP -> Protein biosynthesis + 20 ADP + 20 Phosphate in the cytosol. Protein biosynthesis, no gene assigned.
- 0.4 Protein biosynthesis + 0.15 RNA transcription + 0.05 DNA replication + 0.05 Lipid + 0.2 Cell Wall polymer + 0.2 Cofactor Pool + 20 H2O + 20 ATP -> Biomass + 20 ADP + 20 Phosphate in the cytosol. Biomass Reaction, no gene assigned.
- 2 GTP <-> cdiGMP + 2 PPi + 2 H+ in the cytosol. Pled (EC 2.7.7.65), encoded by pseg:D3H65_14115 or asoc:CB4_03438 or afl:Aflv_1936 or mzi:HWN40_06070 or sphn:BV902_20090 or mhor:MSHOH_2111 or mev:Metev_1159 or wsu:WS0344 or csq:CSCA_1240.
- Cyanoglycoside + H2O <-> Cyanohydrin + D-Glucose in the cytosol. Cyanoglycoside glucohydrolase (EC 3.2.1.21), encoded by noa:BKM31_32915 or spn:SP_2021.
- D-Glucose + Galactose -> LACT + H2O in the cytosol. B-Galactosidase (EC 3.2.1.108, 3.2.1.23), encoded by alus:STSP2_02529 or stv:V470_03170 or spn:SP_0648.
- dTDPglucose <-> dTDP-galactose in the cytosol. dTDPglucose 4-epimerase (EC 5.1.3.2), encoded by smb:smi_0341 or spn:SP_1607 or spn:SP_1867 or spn:SP_1828.
- Purine + Ribose 1-phosphate -> Nebularine + Phosphate in the cytosol. Purine-Nucleoside:Phosphate Ribosyltransferase (EC 2.4.2.1), encoded by spn:SP_0831 or spn:SP_0835.
- ATP + D-Fructose <-> D-fructose-6-phosphate + ADP + H+ in the cytosol. Fructokinase (EC 2.7.1.1, 2.7.1.4), encoded by spn:SP_1721.
- 1,3-Bisphospho-D-glycerate + H2O -> 3-Phosphoglycerate + Phosphate + H+ in the cytosol. Acylphosphatase (EC 3.6.1.7), encoded by spn:SP_1974.
- NADH + H+ + Oxidized glutathione <-> NAD + 2 GSH in the cytosol. glutathione-disulfide reductase (EC 1.8.1.7), encoded by llm:llmg_2331 or spn:SP_0784.
- Base Q + tRNA guanine <-> tRNA queuine + Guanine in the cytosol. tRNA-guanine:queuine tRNA-ribosyltransferase (EC 2.4.2.29), encoded by psf:PSE_3210 or spn:SP_2058.
- Cobalt-precorrin 6B + 2 S-Adenosyl-L-methionine <-> Cobalt-precorrin 8 + CO2 + 2 S-Adenosyl-homocysteine + H+ in the cytosol. precorrin-6Y C5,15-methyltransferase (decarboxylating) (EC 2.1.1.132), encoded by mif:Metin_0155 or metb:AW729_06750.
- H2S2O3 + O-Acetyl-L-serine + trdrd <-> Sulfite + Acetate + H+ + L-Cysteine + trdox in the cytosol. O3-Acetyl-L-serine acetate-lyase (adding hydrogen sulfide) (EC 2.5.1.47, 2.5.1.49), encoded by spnn:T308_04700 or spd:SPD_1074 or spn:SP_2210 or bfd:NCTC4823_03054.
- 3 H2O + NADP + H2S <-> NADPH + 5 H+ + Sulfite in the cytosol. Hydrogen Sulfide Nadp Oxidoreductase, encoded by vni:VIBNI_B0047 or rpc:RPC_0660.
- L-Cysteine + O-Succinyl-L-homoserine -> Cystathionine + Succinate + H+ in the cytosol. O-Succinylhomoserine (Thiol)-Lyase (EC 2.5.1.48), encoded by spn:SP_1525.
- 1-Deoxy-D-xylulose + L-Tyrosine + L-Cysteine -> 4-Hydroxy-benzylalcohol + H2O + CO2 + NH3 + Pyruvate + 2 H+ + 4-Methyl-5--2-hydroxyethyl-thiazole in the cytosol. thiazole synthesis from xylulose, no gene assigned.
- Lipoamide + Pyruvate + H+ -> S-Acetyldihydrolipoamide + CO2 in the cytosol. PYRUVATEDECARB-RXN (EC 1.2.4.1), encoded by spn:SP_1164 or spn:SP_1163.
- Pyruvate + 2-Hydroxyethyl-ThPP <-> TPP + (2S)-2-hydroxy-2-methyl-3-oxobutanoate in the cytosol. (S)-2-Acetolactate pyruvate-lyase (carboxylating) (EC 2.2.1.6), encoded by spn:SP_0445 or spn:SP_0446.
- 2-Oxobutyrate + 2-Hydroxyethyl-ThPP <-> 2-Aceto-2-hydroxybutanoate + TPP in the cytosol. (S)-2-Aceto-2-hydroxybutanoate pyruvate-lyase (carboxylating) (EC 2.2.1.6), encoded by spn:SP_0445 or spn:SP_0446.
- Pyruvate + 2-Hydroxyethyl-ThPP <-> TPP + ALCTT in the cytosol. 2-Acetolactate pyruvate-lyase (carboxylating) (EC 2.2.1.6), encoded by spn:SP_0445 or spn:SP_0446.
- H2O + Pyruvate + H+ + Glyceraldehyde3-phosphate -> Phosphate + CO2 + 1-Deoxy-D-xylulose in the cytosol. Hypothetical enzyme, no gene assigned.
- NAD + 4-Hydroxy-benzylalcohol -> p-Hydroxybenzaldehyde + NADH + H+ in the cytosol. 4-hydroxy-benzyl-alcohol dehydrogenase, no gene assigned.
- Starch <-> Dextrin in the cytosol. Alpha-Amylase, Amy3, Putative / 1,4-Alpha-D-Glucan Glucanohydrolase, Putative (EC 3.2.1.1), encoded by spn:SP_1382.
- tRNA with a 3' cytidine + CTP <-> tRNA with a 3' CC + PPi + H+ in the cytosol. CTP:tRNA cytidylyltransferase (EC 2.7.7.72), encoded by cni:Calni_0967 or spn:SP_1554.
- tRNA with a 3' CC + ATP <-> tRNA with a 3' CCA end + PPi + H+ in the cytosol. ATP:tRNA adenylyltransferase (EC 2.7.7.72), encoded by cni:Calni_0967 or spn:SP_1554.
- 5beta-Cholestane-3alpha,7alpha,26-triol + NAD <-> 3alpha,7alpha-Dihydroxy-5beta-cholestan-26-al + NADH + H+ in the cytosol. rxn03282 (EC 1.1.1.1), encoded by spn:SP_1855 or std:SPPN_10495.
- cellobiose 6-phoshate + H2O <-> beta-D-Glucose + beta-D-Glucose 6-phosphate in the cytosol. 6-Phospho-Beta-D-Glucosyl-(1->4)-D-Glucose 6-Phosphoglucohydrolase (EC 3.2.1.86), encoded by spn:SP_0578 or sof:NCTC11214_02786 or spn:SP_0265 or spn:SP_0735 or spn:SP_0303.
- 2-Dehydro-D-galactonate + NADP <-> 2,5-diketo-D-gluconate + NADPH + H+ in the cytosol. 2-dehydro-L-idonate:NADP+ 5-oxidoreductase (EC 1.1.1.274), encoded by amyc:CU254_05605.
- Monocarboxylic acid amide + H2O <-> Carboxylic acid + NH3 in the cytosol. Monocarboxylic acid amide amidohydrolase (EC 3.5.1.4), encoded by vei:Veis_0353 or lagg:B0E33_10030 or fbt:D770_25305.
- H2O + Melibiose <-> Galactose + ALPHA-D-GLUCOSE in the cytosol. Melibiose Galactohydrolase (Glc-A), encoded by spn:SP_1898.
- Adenosine 3-5-bisphosphate + H2O -> Phosphate + AMP in the cytosol. 3'(2'),5'-BISPHOSPHATE-NUCLEOTIDASE-RXN (EC 3.1.3.7), encoded by roc:HF520_08895 or spn:SP_1298 or dal:Dalk_2742 or pdh:B9T62_09705.
- NADH + 2 H+ + Riboflavin <-> Reduced riboflavin + NAD in the cytosol. Reduced-Riboflavin:Nad+ Oxidoreductase (EC 1.5.1.30, 1.5.1.41), encoded by lga:LGAS_1750 or lpw:LpgJCM5343_16810 or lpw:LpgJCM5343_16820.
- NADH + FAD + H+ <-> FADH2 + NAD in the cytosol. Fadh2:Nad+ Oxidoreductase (EC 1.5.1.37), encoded by lga:LGAS_1750 or lpw:LpgJCM5343_16810 or lpw:LpgJCM5343_16820.
- Adenylylselenate + ATP <-> 3'-Phosphoadenylylselenate + ADP + H+ in the cytosol. ATP:adenylylsulfate 3'-phosphotransferase (EC 2.7.1.25), encoded by fer:FNB15_04195 or gur:Gura_3828 or cfm:BJL90_12025 or bvl:BF3285c1_0489 or bob:GN304_01215 or rpe:RPE_1761.
- H2O + NAD + UDP-glucose -> UDPglucuronate + NADH + 4 H+ in the cytosol. Udp Glucose Nad 6 Oxidoreductase, encoded by snp:SPAP_0204 or snc:HMPREF0837_10450.
- NAD + 4-(Phosphonooxy)-threonine -> NADH + CO2 + 3-Amino-2-oxopropyl phosphate in the cytosol. 4-(phosphonooxy)threonine:NAD oxidoreductase (EC 1.1.1.262), encoded by rhj:HZY79_12550.
- Aldoxime <-> R-CN + H2O in the cytosol. Acetaldehyde oxime hydro-lyase (EC 4.99.1.5), encoded by noh:G5V57_16060.
- NADP + 6-O-phosphonato-alpha-D-glucopyranose <-> NADPH + H+ + 6-phospho-D-glucono-1-5-lactone in the cytosol. Glucose 6-Phosphate Dehydrogenase (G6P-A) (EC 1.1.1.49), encoded by spn:SP_1243.
- 3 Quinolinate + H+ + 5 PRPP -> 13 CO + 6 PPi + 3 Nicotinate ribonucleotide in the cytosol. Nicotinate Nucleotide Pyrophosphate Phosphoribosyltransferase Carboxylating, encoded by spn:SP_2016.
- NAD + Dihydrolipoamide <-> NADH + H+ + Lipoamide in the cytosol. Dihydrolipoamide Dehydrogenase (EC 1.8.1.4), encoded by spn:SP_1161.
- H+ + 3-Methyl-2-oxobutanoate + Lipoamide -> S-(2-Methylpropionyl)-dihydrolipoamide + CO2 in the cytosol. 3-Methyl-2-Oxobutanoate:Lipoamide Oxidoreductase(Decarboxylating And Acceptor-2-Methylpropanoylating) (EC 1.2.4.4), encoded by ara:Arad_3395.
- 2-Oxo-3-methylvalerate + H+ + Lipoamide <-> S-(2-Methylbutanoyl)-dihydrolipoamide + CO2 in the cytosol. 2-oxoisovalerate dehydrogenase, putative / 3-methyl-2-oxobutanoate dehydrogenase, putative / branched-chain alpha-keto acid dehydrogenase E1 alpha subunit, putative (EC 1.2.4.4), encoded by ara:Arad_3395.
- (2Z,6Z,10Z,14Z,18Z,22Z,26Z,30Z,34E,38E)-3,7,11,15,19,23,27,31,35,39,43-undecamethyltetratetraconta-2,6,10,14,18,22,26,30,34,38,42-undecaen-1-yl phosphate + UDP-glucose <-> alpha-D-Glucopyranosyl-diphospho-ditrans,octacis-undecaprenol + UMP in the cytosol. UDP-glucose:ditrans,octacis-undecaprenyl-phosphate glucose phosphotransferase (EC 2.7.8.31), encoded by hni:W911_04430 or pbor:BSF38_00473.
- 1,2-Diacyl-3-O-(alpha-D-glucopyranosyl)-sn-glycerol + UDP-glucose <-> Glcalpha1->2Glcalpha1->3acyl2Gro + UDP in the cytosol. Udp-Glucose:1,2-Diacyl-3-O-(Alpha-D-Glucopyranosyl)-Sn-Glycerol (1->2) Glucosyltransferase (EC 2.4.1.208), encoded by efu:HMPREF0351_10963.
- ATP + N-Acetyl-beta-D-glucosamine <-> 2-acetamido-2-deoxy-1-O-phosphonato-alpha-D-glucopyranose + ADP + H+ in the cytosol. ATP:N-acetyl-D-glucosamine 1-phosphotransferase (EC 2.7.1.162), encoded by sgn:SGRA_0649.
- H2O + ATP + Selenomethionine <-> Se-Adenosylselenomethionine + Phosphate + PPi + H+ in the cytosol. Atp:L-Selenomethione S-Adenosyltransferase (EC 2.5.1.6), encoded by spn:SP_0762.
- tRNA uridine + C15812 + ATP <-> tRNA containing s2U + C15811 + PPi + AMP in the cytosol. [enzyme]-S-sulfanylcysteine:tRNA-uridine sulfurtransferase(ATP-hydrolysing) (EC 2.8.1.4), encoded by spn:SP_0118.
- dATP + 0.5 dCTP + TTP + 0.5 dGTP + 4 ATP + H2O -> DNA replication + 4 ADP + 4 Phosphate + PPi in the cytosol. DNA replication, no gene assigned.
- GTP + Mevalonic acid -> GDP + H+ + 5-phosphomevalonate in the cytosol. mevalonate kinase (gtp), no gene assigned.
- ADP + GTP + H+ -> H2O + Phosphate + AppppA in the cytosol. 5',5'''-P-1,P-4-tetraphosphate phosphorylase, no gene assigned.
- NADPH + NH3 + 2 H+ + tetrahydrodipicolinate -> NADP + meso-2,6-Diaminopimelate in the cytosol. diaminopimelate dehydrogenase, no gene assigned.
- Undecaprenyl-diphospho-N-acetylmuramoyl-(N-acetylglucosamine)-L-alanyl-gamma-D-glutamyl-L-lysyl-D-alanyl-D-alanine + Undecaprenyl-diphospho-N-acetylmuramoyl--N-acetylglucosamine-L-ala-D-glu-meso-2-6-diaminopimeloyl-D-ala-D-ala + 4 ATP + H2O -> generic peptidoglycan (mass) + Bactoprenyl diphosphate + 0.5 D-Alanine + 4 ADP + 4 Phosphate in the cytosol. Peptidoglycan synthesis, no gene assigned.
- 0.05 Teichoic acid + 1.5 generic peptidoglycan (mass) -> Cell Wall polymer in the cytosol. Gram positive cell wall biosynthesis, no gene assigned.
- Glycerol-3-phosphate + Myristoyl-ACP -> 1-tetradecanoyl-sn-glycerol 3-phosphate + ACP in the cytosol. glycerol-3-phosphate acyltransferase (C14:0) (EC 2.3.1.15), no gene assigned.
- 1-tetradecanoyl-sn-glycerol 3-phosphate + H+ + Myristoyl-ACP -> 1,2-ditetradecanoyl-sn-glycerol 3-phosphate + ACP in the cytosol. 1-tetradecanoyl-sn-glycerol 3-phosphate O-acyltransferase (n-C14:0) (EC 2.3.1.51), no gene assigned.
- 1,2-ditetradecanoyl-sn-glycerol 3-phosphate + CTP -> CDP-1,2-ditetradecanoylglycerol + PPi + H+ in the cytosol. CDP-diacylglycerol synthetase (n-C14:0) (EC 2.7.7.41), no gene assigned.
- Glycerol-3-phosphate + CDP-1,2-ditetradecanoylglycerol -> Phosphatidylglycerophosphate ditetradecanoyl + CMP in the cytosol. Phosphatidylglycerol synthase (n-C14:0) (EC 2.7.8.5), no gene assigned.
- 0.005 Phosphatidylglycerophosphate ditetradecanoyl + 0.005 Phosphatidylglycerophosphate dihexadecanoyl + 0.005 Phosphatidylglycerol dioctadecanoyl + 0.005 Diglucosyl-1,2 dipalmitoylglycerol + 0.005 Diglucosyl-1,2 dimyristoylglycerol + 0.005 Monoglucosyl-1,2 dipalmitoylglycerol + 0.005 Monoglucosyl-1,2 dimyristoylglycerol -> Lipid in the cytosol. Lipid composition, no gene assigned.
- H2O + 1,2-ditetradecanoyl-sn-glycerol 3-phosphate -> Phosphate + H+ + 1,2-Diacyl-sn-glycerol ditetradecanoyl in the cytosol. Phosphatidate phosphatase (n-C14:0) (EC 3.1.3.4), no gene assigned.
- 1,2-Diacyl-sn-glycerol ditetradecanoyl + UDP-glucose -> UDP + Monoglucosyl-1,2 dimyristoylglycerol in the cytosol. myristoyl-UDP-glucosyltransferase (monoglucosyl), no gene assigned.
- Monoglucosyl-1,2 dimyristoylglycerol + UDP-glucose -> Diglucosyl-1,2 dimyristoylglycerol + UDP in the cytosol. myristoyl-UDP-glucosyltransferase (diglucosyl), no gene assigned.
- H+ + Glycerol-3-phosphate + Palmitoyl-CoA -> CoA + 1-hexadecanoyl-sn-glycerol 3-phosphate in the cytosol. Glycerol-3-Phosphate: Acyl-Coa Acyltransferase (16:0) (EC 2.3.1.15), no gene assigned.
- Palmitoyl-CoA + 1-hexadecanoyl-sn-glycerol 3-phosphate -> 1,2-dihexadecanoyl-sn-glycerol 3-phosphate + CoA in the cytosol. palmitoyl-1-acylglycerol-3-phosphate O-acyltransferase (EC 2.3.1.51), no gene assigned.
- CTP + 1,2-dihexadecanoyl-sn-glycerol 3-phosphate -> PPi + H+ + CDP-1,2-dihexadecanoylglycerol in the cytosol. CDP-diacylglycerol synthetase (n-C16:0) (EC 2.7.7.41), no gene assigned.
- CDP-1,2-dihexadecanoylglycerol + Glycerol-3-phosphate -> Phosphatidylglycerophosphate dihexadecanoyl + CMP in the cytosol. Phosphatidylglycerol synthase (n-C16:0) (EC 2.7.8.5), no gene assigned.
- H2O + 1,2-dihexadecanoyl-sn-glycerol 3-phosphate -> Phosphate + H+ + 1,2-Diacyl-sn-glycerol dihexadecanoyl in the cytosol. Phosphatidate phosphatase (n-C16:0) (EC 3.1.3.4), no gene assigned.
- 1,2-Diacyl-sn-glycerol dihexadecanoyl + UDP-glucose -> Monoglucosyl-1,2 dipalmitoylglycerol + UDP in the cytosol. palmitoyl-UDP-glucosyltransferase (monoglucosyl), no gene assigned.
- UDP-glucose + Monoglucosyl-1,2 dipalmitoylglycerol -> Diglucosyl-1,2 dipalmitoylglycerol + UDP in the cytosol. palmitoyl-UDP-glucosyltransferase (diglucosyl), no gene assigned.
- H2O + NAD + AIR -> NADH + 2 Formate + 3 H+ + 4-Amino-5-phosphomethyl-2-methylpyrimidine in the cytosol. 4-amino-2-methyl-5-phosphomethylpyrimidine synthetase, no gene assigned.
- Iminoaspartate + H2O -> NH3 + Oxaloacetate in the cytosol. RXN-9771, no gene assigned.
- H2O + (2R)-2-azaniumyl-4-{[(2R)-2-azaniumyl-2-carboxylatoethyl]sulfanyl}butanoate -> L-Cysteine + L-Homoserine in the cytosol. CYSTATHIONASE-RXN, no gene assigned.
- 0.005 BIOT + 0.005 PAN + 0.005 Pyridoxol + 0.005 Folate + 0.005 Nicotinamide + 0.005 ABEE + 0.005 Riboflavin + 0.005 Thiamin + 0.005 Co2+ + 0.005 Mn2+ + 0.005 Mg + 0.005 Na+ + 0.005 Ca2+ + 0.005 Fe2+ + 0.005 K+ + 0.005 Cl- + 0.005 Acetyl-CoA + 0.0005 CoA + 0.0005 FAD + 0.005 NAD + 0.005 NADH + 0.005 NADP + 0.005 NADPH + 0.005 ATP + 0.005 ADP + 0.5 Phosphate + 0.005 PPi + 0.005 GTP + 0.005 GDP -> Cofactor Pool in the cytosol. Cofactor Pool, no gene assigned.
- CDPglycerol + N-Acetyl-beta-D-mannosaminyl-1,4-N-acetyl-D- glucosaminyldiphosphoundecaprenol -> Teichoic acid + CMP in the cytosol. Teichoic acid biosynthesis, no gene assigned.
- 16 NADPH + 15 H+ + Acetoacetyl-ACP + 7 Malonyl-acyl-carrierprotein- -> 8 H2O + 16 NADP + 7 CO2 + 7 ACP + Octadecanoyl-ACP in the cytosol. Fatty Acid Biosynthesis (N-C18:0), no gene assigned.
- Octadecanoyl-ACP + H+ + Glycerol-3-phosphate -> 1-octadecanoyl-sn-glycerol 3-phosphate + ACP in the cytosol. glycerol-3-phosphate acyltransferase (C18:0) (EC 2.3.1.15), no gene assigned.
- 1-octadecanoyl-sn-glycerol 3-phosphate + 2 H+ + Octadecanoyl-ACP -> 1,2-dioctadecanoyl-sn-glycerol 3-phosphate + ACP in the cytosol. 1-octadecanoyl-sn-glycerol 3-phosphate O-acyltransferase (n-C18:0) (EC 2.3.1.51), no gene assigned.
- 1,2-dioctadecanoyl-sn-glycerol 3-phosphate + CTP -> PPi + H+ + CDP-1,2-dioctadecanoylglycerol in the cytosol. CDP-diacylglycerol synthetase (n-C18:0) (EC 2.7.7.41), no gene assigned.
- CDP-1,2-dioctadecanoylglycerol + Glycerol-3-phosphate -> CMP + Phosphatidylglycerophosphate dioctadecanoyl in the cytosol. Phosphatidylglycerol synthase (n-C18:0) (EC 2.7.8.5), no gene assigned.
- Phosphatidylglycerophosphate dioctadecanoyl + H2O -> Phosphatidylglycerol dioctadecanoyl + Phosphate + H+ in the cytosol. phosphatidylglycerol phosphate phosphatase (n-C18:0) (EC 3.1.3.27), no gene assigned.
- 0.5 CTP + 0.5 UTP + 2 ATP + 0.5 GTP + H2O -> RNA transcription + 2 ADP + 2 Phosphate + PPi in the cytosol. RNA transcription, no gene assigned.
- H2O + NAD + 6 H+ + alpha-Tolualdehyde -> NADH + octanoate in the cytosol. ALDEHYDE DEHYDROGENASE (EC 1.2.1.3, 1.2.1.5), no gene assigned.
- 3 H2O + 3 NADPH + Selenide -> 3 NADP + 10 H+ + Selenite in the cytosol. Hydrogen selenide:NADP+ oxidoreductase (EC 1.8.1.2), no gene assigned.
- H2CO3 + Holo-[carboxylase] + ATP <-> Carboxybiotin-carboxyl-carrier protein + ADP + Phosphate + H+ in the cytosol. biotin carboxylase (EC 6.3.4.14), encoded by spn:SP_0425.
- Acetyl-CoA + Carboxybiotin-carboxyl-carrier protein <-> Malonyl-CoA + Holo-[carboxylase] in the cytosol. Acetyl-Coa Carboxylase (Biotin-Dependent) (EC 6.4.1.2), encoded by spn:SP_0427 or spn:SP_0426.
- Acetyl-CoA + H+ + Malonyl-CoA -> CoA + CO2 + Acetoacetyl-CoA in the cytosol. Acetyl-Coa:Malonyl-Coa C-Acetyltransferase (Decarboxylating) (EC 2.3.1.194), no gene assigned.

Genes: lji:ELX58_00760, cdy:F3K33_24735, bcy:Bcer98_3449, cbut:ATN24_10650, spn:SP_1937, stn:STND_1949, thl:TEH_08900, aoe:Clos_2439, aur:HMPREF9243_1865, pseg:D3H65_14115, asoc:CB4_03438, afl:Aflv_1936, mzi:HWN40_06070, sphn:BV902_20090, mhor:MSHOH_2111, mev:Metev_1159, wsu:WS0344, csq:CSCA_1240, noa:BKM31_32915, spn:SP_2021, smb:smi_0341, spn:SP_1607, spn:SP_1867, spn:SP_1828, spn:SP_0831, spn:SP_0835, spn:SP_1721, spn:SP_0425, spn:SP_1974, llm:llmg_2331, spn:SP_0784, psf:PSE_3210, spn:SP_2058, mif:Metin_0155, metb:AW729_06750, spnn:T308_04700, spd:SPD_1074, spn:SP_2210, bfd:NCTC4823_03054, spn:SP_1164, spn:SP_1163, spn:SP_1382, cni:Calni_0967, spn:SP_1554, spn:SP_1855, std:SPPN_10495, spn:SP_0578, sof:NCTC11214_02786, spn:SP_0265, spn:SP_0735, spn:SP_0303, amyc:CU254_05605, vei:Veis_0353, lagg:B0E33_10030, fbt:D770_25305, spn:SP_1898, roc:HF520_08895, spn:SP_1298, dal:Dalk_2742, pdh:B9T62_09705, lga:LGAS_1750, lpw:LpgJCM5343_16810, lpw:LpgJCM5343_16820, fer:FNB15_04195, gur:Gura_3828, cfm:BJL90_12025, bvl:BF3285c1_0489, bob:GN304_01215, rpe:RPE_1761, snp:SPAP_0204, snc:HMPREF0837_10450, spn:SP_0445, spn:SP_0446, rhj:HZY79_12550, noh:G5V57_16060, alus:STSP2_02529, stv:V470_03170, spn:SP_0648, spn:SP_1243, spn:SP_2016, spn:SP_1161, spn:SP_1525, hni:W911_04430, pbor:BSF38_00473, spn:SP_0427, spn:SP_0426, efu:HMPREF0351_10963, ara:Arad_3395, vni:VIBNI_B0047, rpc:RPC_0660, sgn:SGRA_0649, spn:SP_0762, spn:SP_0118